MetaCyc:L-phenylalanine biosynthesis II in an organism or community that the file does not name
Subsystem of Model Exported from COBRA Toolbox (emilpaulitz/PCM), a genome-scale metabolic model of an organism or community that the file does not name. It holds 10 reactions and 7 genes.

1. AGN dehydratase, EC 4.2.1.91
   H+, proton + Arogenate + 1.70005 prot_G00405 => H2O, water + CO2, carbon dioxide + Phenylalanine  (chloroplast)
   Genes: ATKyr_1_1G17080

2. AGN dehydratase, EC 4.2.1.91
   H+, proton + Arogenate + 1.75173 prot_G00559 => H2O, water + CO2, carbon dioxide + Phenylalanine  (chloroplast)
   Genes: ATKyr_1_2G28540

3. AGN dehydratase, EC 4.2.1.91
   H+, proton + Arogenate + 1.6036 prot_G00703 => H2O, water + CO2, carbon dioxide + Phenylalanine  (chloroplast)
   Genes: ATKyr_1_3G16940

4. AGN dehydratase, EC 4.2.1.91
   H+, proton + Arogenate + 1.74148 prot_G01452 => H2O, water + CO2, carbon dioxide + Phenylalanine  (chloroplast)
   Genes: ATKyr_1_5G29430

5. Chorismate pyruvatemutase, EC 5.4.99.5
   Chorismate + 2.44581e-05 prot_G00680 => Prephenate  (chloroplast)
   Genes: ATKyr_1_3G38160

6. Chorismate pyruvatemutase (reversible), EC 5.4.99.5
   Prephenate + 9.50889e-05 prot_G00680 => Chorismate  (chloroplast)
   Genes: ATKyr_1_3G38160

7. L-arogenate:2-oxoglutarate aminotransferase (reversible), EC 2.6.1.57, 2.6.1.78
   Aspartate + Prephenate + 0.217949 prot_Q9SIE1 => Oxaloacetate + Arogenate  (chloroplast)
   Genes: At2g22250
   Note: Imported from aragem model, gpr from Uniprot

8. L-arogenate:2-oxoglutarate aminotransferase, EC 2.6.1.57, 2.6.1.78
   Oxaloacetate + Arogenate + 0.0283333 prot_Q9SIE1 => Aspartate + Prephenate  (chloroplast)
   Genes: At2g22250
   Note: Imported from aragem model, gpr from Uniprot

9. L-arogenate:2-oxoglutarate aminotransferase (reversible), EC 2.6.1.79
   Glutamate + Prephenate + 0.196343 prot_G00494 => alpha-Ketoglutarate, 2-Oxoglutarate + Arogenate  (chloroplast)
   Genes: ATKyr_1_2G23420

10. L-arogenate:2-oxoglutarate aminotransferase, EC 2.6.1.79
   alpha-Ketoglutarate, 2-Oxoglutarate + Arogenate + 0.0589028 prot_G00494 => Glutamate + Prephenate  (chloroplast)
   Genes: ATKyr_1_2G23420